One subsystem of Path2Models BMID000000141090, a genome-scale metabolic model of Blattabacterium sp. subsp. Blattella germanica (strain Bge): 24 reactions and 10 genes.
The model assigns no subsystems; reactions are grouped by the KEGG pathway of their KEGG reaction, so a group may be only a fragment of its pathway. Arrows are two-way because the pipeline did not curate directions.

- H2O + citraconate(2-) ⇌ D-erythro-3-methylmalate(2-) in the intracellular. R03898 (EC 4.2.1.35), encoded by BLBBGE_068 or BLBBGE_069. KEGG R03898.
- NADH(2-) + CO(2) + 2-oxobutanoate ⇌ D-erythro-3-methylmalate(2-) + NAD(+) in the intracellular. (2R,3S)-3-methylmalate:NAD+ oxidoreductase (EC 1.1.1.85, 1.1.1.n5), encoded by BLBBGE_070. KEGG R00994.
- H(+) + NADH(2-) + (2S)-2-isopropyl-3-oxosuccinate(2-) ⇌ NAD(+) + (2R,3S)-3-isopropylmalate(2-) in the intracellular. 3-Isopropylmalate:NAD+ oxidoreductase (EC 1.1.1.85), encoded by BLBBGE_070. KEGG R04426.
- (2R,3S)-3-isopropylmalate(2-) ⇌ 2-isopropylmaleate(2-) + H2O in the intracellular. 3-Isopropylmalate hydro-lyase (EC 4.2.1.33), encoded by BLBBGE_068 or BLBBGE_069. KEGG R04001.
- (2S)-2-isopropylmalate(2-) ⇌ 2-isopropylmaleate(2-) + H2O in the intracellular. 2-Isopropylmalate hydro-lyase (EC 4.2.1.33), encoded by BLBBGE_068 or BLBBGE_069. KEGG R03968.
- H(+) + NADH(2-) + NH4(+) + 4-methyl-2-oxopentanoate ⇌ L-leucine zwitterion + H2O + NAD(+) in the intracellular. L-leucine:NAD+ oxidoreductase (deaminating) (EC 1.4.1.9), encoded by BLBBGE_455. KEGG R01088.
- 4-methyl-2-oxopentanoate + L-glutamate ⇌ L-leucine zwitterion + 2-oxoglutarate in the intracellular. L-Leucine:2-oxoglutarate aminotransferase (EC 2.6.1.42, 2.6.1.6, 2.6.1.67), encoded by BLBBGE_455. KEGG R01090.
- 3-methyl-2-oxobutanoate + L-glutamate ⇌ L-valine zwitterion + 2-oxoglutarate in the intracellular. L-Valine:2-oxoglutarate aminotransferase (EC 2.6.1.42, 2.6.1.6), encoded by BLBBGE_455. KEGG R01214.
- 2-oxoglutarate + L-isoleucine zwitterion ⇌ (S)-3-methyl-2-oxovalerate + L-glutamate in the intracellular. L-Isoleucine:2-oxoglutarate aminotransferase (EC 2.6.1.42, 2.6.1.67), encoded by BLBBGE_455. KEGG R02199.
- H2O + (S)-3-methyl-2-oxovalerate ⇌ (2R,3R)-2,3-dihydroxy-3-methylpentanoate in the intracellular. (R)-2,3-Dihydroxy-3-methylpentanoate hydro-lyase (EC 4.2.1.9), encoded by BLBBGE_557. KEGG R05070.
- H(+) + (R)-3-hydroxy-3-methyl-2-oxopentanoate + NADPH ⇌ (2R,3R)-2,3-dihydroxy-3-methylpentanoate + NADP(+) in the intracellular. (R)-2,3-Dihydroxy-3-methylpentanoate:NADP+ oxidoreductase (isomerizing) (EC 1.1.1.86), encoded by BLBBGE_554. KEGG R05068.
- H(+) + 3-hydroxy-3-methyl-2-oxobutanoate + NADPH ⇌ NADP(+) + 2,3-dihydroxy-3-methylbutanoate in the intracellular. (R)-2,3-Dihydroxy-3-methylbutanoate:NADP+ oxidoreductase (isomerizing) (EC 1.1.1.86), encoded by BLBBGE_554. KEGG R04440.
- 2,3-dihydroxy-3-methylbutanoate ⇌ H2O + 3-methyl-2-oxobutanoate in the intracellular. 2,3-Dihydroxy-3-methylbutanoate hydro-lyase (EC 4.2.1.9), encoded by BLBBGE_557. KEGG R01209, R04441.
- H2O + acetyl-CoA(4-) + 3-methyl-2-oxobutanoate ⇌ H(+) + CoA + (2S)-2-isopropylmalate(2-) in the intracellular. acetyl-CoA:3-methyl-2-oxobutanoate C-acetyltransferase (thioester-hydrolysing, carboxymethyl-forming) (EC 2.3.3.13, 4.1.3.12), encoded by BLBBGE_067. KEGG R01213.
- 3-methyl-2-oxobutanoate + L-alanine zwitterion ⇌ L-valine zwitterion + pyruvate in the intracellular. L-Valine:pyruvate aminotransferase (EC 2.6.1.66), encoded by BLBBGE_455. KEGG R01215.
- H(+) + 2-oxobutanoate + pyruvate ⇌ (S)-2-hydroxy-2-ethyl-3-oxobutanoate + CO(2) in the intracellular. pyruvate:2-oxobutanoate acetaldehydetransferase (decarboxylating) (EC 2.2.1.6, 4.1.3.18), encoded by BLBBGE_555 or BLBBGE_556. KEGG R08648.
- (S)-2-hydroxy-2-ethyl-3-oxobutanoate ⇌ (R)-3-hydroxy-3-methyl-2-oxopentanoate in the intracellular. (S)-2-Aceto-2-hydroxybutanoate:NADP+ oxidoreductase (isomerizing) (EC 1.1.1.86, 5.4.99.3), encoded by BLBBGE_554. KEGG R05069.
- H(+) + 2 pyruvate ⇌ CO(2) + 2-acetyllactate in the intracellular. pyruvate:pyruvate acetaldehydetransferase (decarboxylating) (EC 2.2.1.6, 4.1.3.18), encoded by BLBBGE_555 or BLBBGE_556. KEGG R00006, R00226.
- 3-hydroxy-3-methyl-2-oxobutanoate ⇌ 2-acetyllactate in the intracellular. 2-Acetolactate methylmutase (EC 1.1.1.86, 5.4.99.3), encoded by BLBBGE_554. KEGG R03052, R05071.
- H(+) + (2S)-2-isopropyl-3-oxosuccinate(2-) ⇌ CO(2) + 4-methyl-2-oxopentanoate in the intracellular. R01652 (EC 1.1.1.85), encoded by BLBBGE_070. KEGG R01652.
- H(+) + NADH(2-) + NH4(+) + 3-methyl-2-oxobutanoate ⇌ L-valine zwitterion + H2O + NAD(+) in the intracellular. L-Valine:NAD+ oxidoreductase(deaminating) (EC 1.4.1.23, 1.4.1.9), encoded by BLBBGE_455. KEGG R01434.
- H2O + L-isoleucine zwitterion + NAD(+) ⇌ H(+) + NADH(2-) + NH4(+) + (S)-3-methyl-2-oxovalerate in the intracellular. L-Isoleucine:NAD+ oxidoreductase(deaminating) (EC 1.4.1.9), encoded by BLBBGE_455. KEGG R02196.
- NH4(+) + 2-oxobutanoate ⇌ L-threonine zwitterion in the intracellular. L-threonine ammonia-lyase (2-oxobutanoate-forming) (EC 4.3.1.19), encoded by BLBBGE_553. KEGG R00996.
- H2O + citraconate(2-) ⇌ D-citramalate(2-) in the intracellular. (R)-2-Methylmalate hydro-lyase (EC 4.2.1.35), encoded by BLBBGE_068 or BLBBGE_069. KEGG R03896.

Subsystem: Valine, leucine and isoleucine biosynthesis